AGORA2 Enterococcus faecium CRL1879: Squalene and cholesterol synthesis
Organism: Enterococcus faecium CRL1879
5 reactions and 5 genes.

1. Hydroxymethylglutaryl CoA synthase, EC 2.3.3.10
   Coenzyme A + proton + Hydroxymethylglutaryl-CoA <-> Acetoacetyl-CoA + Acetyl-CoA + Water  (cytosol)
   Genes: I131_05210
   MetaNetX MNXR100660

2. Mevalonate Kinase (ATP) Cytosol
   ATP + (R)-mevalonate -> (R)-5-phosphonatomevalonate(3-) + ADP + proton  (cytosol)
   Genes: I131_12345
   MetaNetX MNXR3507

3. Phosphomevalonate Kinase, Cytosol
   (R)-5-phosphonatomevalonate(3-) + ATP -> (R)-5-Diphosphomevalonate + ADP  (cytosol)
   Genes: I131_12335
   MetaNetX MNXR69766

4. Diphosphomevalonate Decarboxylase, Cytosol
   (R)-5-Diphosphomevalonate + ATP -> ADP + Carbon dioxide + Isopentenyl diphosphate + hydrogenphosphate  (cytosol)
   Genes: I131_12340
   MetaNetX MNXR68753

5. Isopentenyl-Diphosphate D-Isomerase, EC 5.3.3.2
   Isopentenyl diphosphate <-> Dimethylallyl diphosphate  (cytosol)
   Genes: I131_12330
   Rhea 23287; KEGG R01123; MetaNetX MNXR100796

Genes: I131_12340, I131_05210, I131_12330, I131_12345, I131_12335